Path2Models BMID000000141712: Glycine, serine and threonine metabolism
Organism: Enterococcus faecium (strain Aus0004)
12 reactions and 16 genes.
The model assigns no subsystems; reactions are grouped by the KEGG pathway of their KEGG reaction, so a group may be only a fragment of its pathway. Arrows are two-way because the pipeline did not curate directions.

1. 3-Phospho-D-glycerate:NAD+ 2-oxidoreductase, EC 1.1.1.95
   H(+) + NADH(2-) + 3-phospho-hydroxypyruvate ⇌ 3-phospho-D-glycerate + NAD(+)  (intracellular)
   Genes: EFAU004_02338
   KEGG R01513

2. 2-Phospho-D-glycerate 2,3-phosphomutase, EC 5.4.2.1, 5.4.2.4
   3-phospho-D-glycerate ⇌ 2-phospho-D-glycerate  (intracellular)
   Genes: EFAU004_00087 or EFAU004_00631 or EFAU004_01066 or EFAU004_01564 or EFAU004_02470
   KEGG R01518

3. ATP:(R)-glycerate 3-phosphotransferase, EC 2.7.1.31
   H(+) + 3-phospho-D-glycerate + ADP ⇌ D-glycerate + ATP  (intracellular)
   Genes: EFAU004_00629 or EFAU004_02821
   KEGG R01514

4. dihydrolipoylprotein:NAD+ oxidoreductase, EC 1.8.1.4
   H(+) + NADH(2-) + lipoylprotein ⇌ dihydrolipoylprotein + NAD(+)  (intracellular)
   Genes: EFAU004_01091
   KEGG R03815

5. S-aminomethyldihydrolipoylprotein:(6S)-tetrahydrofolate aminomethyltransferase (ammonia-forming), EC 2.1.2.10
   NH4(+) + dihydrolipoylprotein + (6R)-5,10-methylenetetrahydrofolate ⇌ (6S)-5,6,7,8-tetrahydrofolate + S(8)-aminomethyldihydrolipoylprotein  (intracellular)
   Genes: EFAU004_02299
   KEGG R04125

6. 5,10-Methylenetetrahydrofolate:glycine hydroxymethyltransferase, EC 2.1.2.1
   (6R)-5,10-methylenetetrahydrofolate + H2O + glycine ⇌ L-serine + (6S)-5,6,7,8-tetrahydrofolate  (intracellular)
   Genes: EFAU004_02299
   KEGG R00945

7. L-serine ammonia-lyase, EC 4.2.1.13, 4.3.1.15, 4.3.1.17, 4.3.1.19
   NH4(+) + pyruvate ⇌ L-serine  (intracellular)
   Genes: EFAU004_02453 or EFAU004_02454
   KEGG R00220

8. L-Serine:glyoxylate aminotransferase, EC 2.6.1.45
   L-serine + glyoxylate ⇌ glycine + 3-hydroxypyruvate  (intracellular)
   Genes: EFAU004_02299
   KEGG R00588

9. Acetyl-CoA:glycine C-acetyltransferase, EC 2.3.1.29, 2.3.1.37
   H(+) + CoA + L-2-amino-3-oxobutanoate ⇌ acetyl-CoA(4-) + glycine  (intracellular)
   Genes: EFAU004_00989
   KEGG R00371

10. ATP:L-aspartate 4-phosphotransferase, EC 2.7.2.4
   ATP + L-aspartate(1-) ⇌ 4-phosphonato-L-aspartic acid(2-) + ADP  (intracellular)
   Genes: EFAU004_00472
   KEGG R00480

11. L-Aspartate-4-semialdehyde:NADP+ oxidoreductase (phosphorylating), EC 1.2.1.11
   H(+) + 4-phosphonato-L-aspartic acid(2-) + NADPH ⇌ L-aspartate 4-semialdehyde + NADP(+) + phosphate  (intracellular)
   Genes: EFAU004_00471
   KEGG R02291

12. Trimethylaminoacetate:L-homosysteine S-methyltransferase, EC 2.1.1.5
   homocysteine zwitterion + betaine ⇌ N,N-dimethylglycine zwitterion + L-methionine zwitterion  (intracellular)
   Genes: EFAU004_00689
   KEGG R02821